Butanoate metabolism in Croceicoccus naphthovorans
Subsystem of KBase model GCF_001028705.1, a genome-scale metabolic model of Croceicoccus naphthovorans. It holds 3 reactions and 10 genes.
The model file names no subsystems; reactions are grouped by the subsystem or pathway that their identifiers have in BiGG, VMH, KEGG or MetaCyc, so a group may be only a fragment of its pathway.

1. Acetoin:NAD+ oxidoreductase, EC 1.1.1.-, 1.1.1.304, 1.1.1.5
   NAD + ACTN ⇌ NADH + H+ + DTYL  (cytosol)
   Genes: AB433_RS04690

2. (R)-Malate:NAD+ oxidoreductase (decarboxylating), EC 1.1.1.83
   NAD + D-Malate → NADH + CO2 + Pyruvate  (cytosol)
   Genes: AB433_RS17975

3. Acetoacetate:CoA ligase (AMP-forming), EC 6.2.1.16
   ATP + CoA + Acetoacetate → PPi + AMP + H+ + Acetoacetyl-CoA  (cytosol)
   Genes: AB433_RS16310 and AB433_RS05170 and AB433_RS17915 and AB433_RS04905 and AB433_RS05150 and AB433_RS16085 and AB433_RS05445 and AB433_RS07900

Genes: AB433_RS04690, AB433_RS17975, AB433_RS16310, AB433_RS05170, AB433_RS17915, AB433_RS04905, AB433_RS05150, AB433_RS16085, AB433_RS05445, AB433_RS07900